AGORA2 Lactobacillus iners UPII 143 D: O-glycan degradation
Organism: Lactobacillus iners UPII 143 D
19 reactions and 1 gene.
Reactions are grouped by the subsystem they have in other AGORA2 strains.

reaction | equation | compartment | EC | gene rule | PMID
Beta-galactosidase, mucin-type O-glycans, extracellular | F1alpha + Water => Core 6 + D-Galactose | extracellular | 3.2.1.23 | - | -
N-acetylglucosaminidase, mucin-type O-glycans, extracellular | Core 6 + Water => Tn antigen + N-acetyl-D-glucosamine | extracellular | 3.2.1.49 | - | -
N-acetylgalactosaminidase, mucin-type O-glycans, extracellular | Tn antigen + Water => protein-linked serine or threonine residue (O-glycosylation site) + N-acetyl-D-galactosamine | extracellular | 3.2.1.49 | - | -
Beta-galactosidase, mucin-type O-glycans, extracellular | Core 8 + Water => Tn antigen + D-Galactose | extracellular | 3.2.1.23 | - | -
N-acetylgalactosaminidase, mucin-type O-glycans, extracellular | Core 5 + Water => Tn antigen + N-acetyl-D-galactosamine | extracellular | 3.2.1.49 | - | -
N-acetylgalactosaminidase, mucin-type O-glycans, extracellular | Core 7 + Water => Tn antigen + N-acetyl-D-galactosamine | extracellular | 3.2.1.49 | - | -
GD1b synthase | CMP-N-acetyl-beta-neuraminate(2-) + ganglioside GM1 <=> CMP + GD1b + proton | cytoplasm | - | HMPREF0522_RS02650 | -
GD2 synthase | N-Acetyl-D-galactosaminyl-1,4-beta-N-acetylneuraminyl-2,3-alpha-D- galactosyl-1,4-beta-D-glucosylceramide + CMP-N-acetyl-beta-neuraminate(2-) <=> CMP + GD2 + proton | cytoplasm | - | HMPREF0522_RS02650 | -
N-acetylglucosaminidase, mucin-type O-glycans, extracellular | GlcNAc-alpha-1,4-Core 2 + Water => N-acetyl-D-glucosamine + Core 2 | extracellular | 3.2.1.49 | - | -
N-acetylglucosaminidase, mucin-type O-glycans, extracellular | Core 2 + Water => T antigen (core 1) + N-acetyl-D-glucosamine | extracellular | 3.2.1.49 | - | -
Beta-galactosidase, mucin-type O-glycans, extracellular | T antigen (core 1) + Water => Tn antigen + D-Galactose | extracellular | 3.2.1.23 | - | -
N-acetylglucosaminidase, mucin-type O-glycans, extracellular | GlcNAc-alpha-1,4-Core 1 + Water => T antigen (core 1) + N-acetyl-D-glucosamine | extracellular | 3.2.1.49 | - | -
N-acetylglucosaminidase, mucin-type O-glycans, extracellular | Core 4 + Water => N-acetyl-D-glucosamine + Core 3 | extracellular | 3.2.1.49 | - | -
N-acetylglucosaminidase, mucin-type O-glycans, extracellular | Core 3 + Water => Tn antigen + N-acetyl-D-glucosamine | extracellular | 3.2.1.49 | - | -
GQ1 synthase | CMP-N-acetyl-beta-neuraminate(2-) + GT1a <=> CMP + GQ1 + proton | cytoplasm | - | HMPREF0522_RS02650 | -
GT1b synthase | CMP-N-acetyl-beta-neuraminate(2-) + N-acetylneuraminosyl-D-galactosyl-N-acetyl-D-galactosaminyl-(N-acetylneuraminosyl)-D-galactosyl-D-glucosylceramide dianion <=> CMP + GT1b + proton | cytoplasm | - | HMPREF0522_RS02650 | -
Sialidase, mucin-type O-glycans, extracellular | Water + sialyl-Tn antigen => Tn antigen + N-acetylneuraminate | extracellular | 3.2.1.18 | - | -
Sialidase, mucin-type O-glycans, extracellular | disialyl-T antigen + Water => N-acetylneuraminate + sialyl-T antigen | extracellular | 3.2.1.18 | - | -
Sialidase, mucin-type O-glycans, extracellular | Water + sialyl-T antigen => T antigen (core 1) + N-acetylneuraminate | extracellular | 3.2.1.18 | - | -